Pathway: Cyanoamino acid metabolism - Streptomyces sp. S1D4-11
KEGG pathway stsd00460
Organism: Streptomyces sp. S1D4-11 (Prokaryotes > Bacteria > Actinomycetota > Streptomyces)
Projected from a reference pathway through KEGG orthologs, so not all of it need apply to this organism.
Class: Metabolism > Metabolism of other amino acids

Reactions:
  3-Cyano-L-alanine => gamma-Glutamyl-beta-cyanoalanine. 3-Cyano-L-alanine + L-Glutamate <=> gamma-Glutamyl-beta-cyanoalanine + H2O (R03970, EC 2.3.2.2). Catalysed by gamma-glutamyltranspeptidase / glutathione hydrolase: ggt (HEP87_41930).
  3-Aminopropiononitrile => gamma-Glutamyl-beta-aminopropiononitrile. 3-Aminopropiononitrile + L-Glutamate <=> gamma-Glutamyl-beta-aminopropiononitrile + H2O (R03971, EC 2.3.2.2). Catalysed by gamma-glutamyltranspeptidase / glutathione hydrolase: ggt.
  Dhurrin => (S)-4-Hydroxymandelonitrile. Dhurrin + H2O <=> (S)-4-Hydroxymandelonitrile + beta-D-Glucose (R10035, EC 3.2.1.21). Catalysed by beta-glucosidase: HEP87_22235; beta-glucosidase: HEP87_19465, HEP87_21320.
  Glycine <=> L-Serine. 5,10-Methylenetetrahydrofolate + Glycine + H2O <=> Tetrahydrofolate + L-Serine (R00945, EC 2.1.2.1). Catalysed by glycine hydroxymethyltransferase: glyA (HEP87_05715), HEP87_32525, glyA (HEP87_35385), glyA (HEP87_35980).
  Prunasin => Mandelonitrile. Prunasin + H2O <=> Mandelonitrile + D-Glucose (R02558, EC 3.2.1.21). Catalysed by beta-glucosidase: HEP87_22235; beta-glucosidase: HEP87_19465, HEP87_21320.
  Amygdalin => Prunasin. Prunasin + D-Glucose <=> Amygdalin + H2O (R02985, EC 3.2.1.21). Catalysed by beta-glucosidase: HEP87_22235; beta-glucosidase: HEP87_19465, HEP87_21320.
  Lotaustralin => (2R)-2-Hydroxy-2-methylbutanenitrile. Lotaustralin + H2O <=> (2R)-2-Hydroxy-2-methylbutanenitrile + beta-D-Glucose (R10039, EC 3.2.1.21). Catalysed by beta-glucosidase: HEP87_22235; beta-glucosidase: HEP87_19465, HEP87_21320.
  Linamarin => Acetone cyanohydrin. Linamarin + H2O <=> Acetone cyanohydrin + beta-D-Glucose (R10040, EC 3.2.1.21). Catalysed by beta-glucosidase: HEP87_22235; beta-glucosidase: HEP87_19465, HEP87_21320.
